Cardiolipin Biosynthesis CL(13:0/i-18:0/20:0/i-24:0) (SMP0625746)

Organism: Rattus norvegicus
Category: Metabolite Pathway / Metabolic
Propagated by homology from SMP0198453

Summary
Cardiolipin (CL) is an important component of the inner mitochondrial membrane where it constitutes about 20% of the total lipid composition. It is essential for the optimal function of numerous enzymes that are involved in mitochondrial energy metabolism (Wikipedia). Cardiolipin biosynthesis occurs mainly in the mitochondria, but there also exists an alternative synthesis route for CDP-diacylglycerol that takes place in the endoplasmic reticulum. This second route may supplement this pathway. All membrane-localized enzymes are coloured dark green in the image. First, dihydroxyacetone phosphate (or glycerone phosphate) from glycolysis is used by the cytosolic enzyme glycerol-3-phosphate dehydrogenase [NAD(+)] to synthesize sn-glycerol 3-phosphate. Second, the mitochondrial outer membrane enzyme glycerol-3-phosphate acyltransferase esterifies an acyl-group to the sn-1 position of sn-glycerol 3-phosphate to form 1-acyl-sn-glycerol 3-phosphate (lysophosphatidic acid or LPA). Third, the enzyme 1-acyl-sn-glycerol-3-phosphate acyltransferase converts LPA into phosphatidic acid (PA or 1,2-diacyl-sn-glycerol 3-phosphate) by esterifying an acyl-group to the sn-2 position of the glycerol backbone. PA is then transferred to the inner mitochondrial membrane to continue cardiolipin synthesis. Fourth, magnesium-dependent phosphatidate cytidylyltransferase catalyzes the conversion of PA into CDP-diacylglycerol. Fifth, CDP-diacylglycerol--glycerol-3-phosphate 3-phosphatidyltransferase synthesizes phosphatidylglycerophosphate (PGP). Sixth, phosphatidylglycerophosphatase and protein-tyrosine phosphatase dephosphorylates PGP to form phosphatidylglycerol (PG). Last, cardiolipin synthase catalyzes the synthesis of cardiolipin by transferring a phosphatidyl group from a second CDP-diacylglycerol to PG. It requires a divalent metal cation cofactor.

References
PMID 15057822, PMID 22673903, PMID 15489334, PMID 15632090